One subsystem of Lactobacillus paracasei subsp. paracasei Lpp14 (Tjmoutinho/Lactobacillus), a genome-scale metabolic model of Lacticaseibacillus paracasei subsp. paracasei Lpp14: 16 reactions and 22 genes.
The model file names no subsystems; reactions are grouped by the subsystem or pathway that their identifiers have in BiGG, VMH, KEGG or MetaCyc, so a group may be only a fragment of its pathway.

reaction | equation | compartment | EC | gene rule | PMID
beta-D-Glucose:NAD+ 1-oxoreductase | NAD + beta-D-Glucose <=> NADH + H+ + Gluconolactone | cytosol | 1.1.1.118, 1.1.1.47 | (1256204_._3_._peg_._2114 or 1256204_._3_._peg_._2115) or (1256204_._3_._peg_._2114 or 1256204_._3_._peg_._2115) | -
beta-D-Glucose:NADP+ 1-oxoreductase | NADP + beta-D-Glucose <=> NADPH + H+ + Gluconolactone | cytosol | 1.1.1.119, 1.1.1.47 | (1256204_._3_._peg_._2114 or 1256204_._3_._peg_._2115) or (1256204_._3_._peg_._2114 or 1256204_._3_._peg_._2115) | -
ATP:2-dehydro-3-deoxy-D-gluconate 6-phosphotransferase | ATP + 2-keto-3-deoxygluconate <=> ADP + H+ + 2-Keto-3-deoxy-6-phosphogluconate | cytosol | 2.7.1.178, 2.7.1.45 | 1256204_._3_._peg_._1189 or 1256204_._3_._peg_._2257 or 1256204_._3_._peg_._2258 | -
2-dehydro-3-deoxy-D-gluconate-6-phosphate D-glyceraldehyde-3-phosphate-lyase | 2-Keto-3-deoxy-6-phosphogluconate <=> Pyruvate + Glyceraldehyde3-phosphate | cytosol | 4.1.2.-, 4.1.2.14 | 1256204_._3_._peg_._103 and 1256204_._3_._peg_._103 | -
sedoheptulose-7-phosphate:D-glyceraldehyde-3-phosphate glyceronetransferase | Glyceraldehyde3-phosphate + Sedoheptulose7-phosphate <=> D-fructose-6-phosphate + D-Erythrose4-phosphate | cytosol | 2.2.1.2 | 1256204_._3_._peg_._114 | -
2-deoxy-D-ribose-5-phosphate acetaldehyde-lyase (D-glyceraldehyde-3-phosphate-forming) | deoxyribose-5-phosphate <=> Acetaldehyde + Glyceraldehyde3-phosphate | cytosol | 4.1.2.4 | 1256204_._3_._peg_._2510 or 1256204_._3_._peg_._2511 or 1256204_._3_._peg_._276 | -
ATP:(R)-glycerate 2-phosphotransferase | ATP + Glycerate <=> ADP + H+ + 2-Phospho-D-glycerate | cytosol | 2.7.1.-, 2.7.1.165, 2.7.1.31 | 1256204_._3_._peg_._2557 | -
2-Deoxy-D-ribose 1-phosphate 1,5-phosphomutase | deoxyribose-1-phosphate <=> deoxyribose-5-phosphate | cytosol | 5.4.2.7 | 1256204_._3_._peg_._2509 | -
ATP:D-Gluconate 6-phosphotransferase | ATP + GLCN <=> ADP + H+ + 6-Phospho-D-gluconate | cytosol | 2.7.1.12 | 1256204_._3_._peg_._2056 or 1256204_._3_._peg_._2056 | -
6-Phospho-D-gluconate:NADP+ 2-oxidoreductase (decarboxylating) | NADP + 6-Phospho-D-gluconate => NADPH + CO2 + D-Ribulose5-phosphate | cytosol | 1.1.1.351, 1.1.1.44 | 1256204_._3_._peg_._1370 or 1256204_._3_._peg_._2057 | -
D-Ribulose-5-phosphate 3-epimerase | D-Ribulose5-phosphate <=> D-Xylulose5-phosphate | cytosol | 5.1.3.1 | 1256204_._3_._peg_._743 | -
D-Xylulose 5-phosphate D-glyceraldehyde-3-phosphate-lyase (adding phosphate; acetyl-phosphate-forming) | Phosphate + D-Xylulose5-phosphate => H2O + Glyceraldehyde3-phosphate + Acetylphosphate | cytosol | 4.1.2.22, 4.1.2.9 | 1256204_._3_._peg_._2496 | -
beta-D-Glucose-6-phosphate:NADP+ 1-oxoreductase | NADP + beta-D-Glucose 6-phosphate <=> NADPH + H+ + 6-phospho-D-glucono-1-5-lactone | cytosol | 1.1.1.49 | 1256204_._3_._peg_._629 | -
6-Phospho-D-glucono-1,5-lactone lactonohydrolase | H2O + 6-phospho-D-glucono-1-5-lactone => H+ + 6-Phospho-D-gluconate | cytosol | 3.1.1.31 | 1256204_._3_._peg_._607 | -
D-Ribose 1,5-phosphomutase | Ribose 1-phosphate <=> ribose-5-phosphate | cytosol | 5.4.2.2, 5.4.2.7 | 1256204_._3_._peg_._2509 or 1256204_._3_._peg_._1275 | -
ATP:D-ribose-5-phosphate diphosphotransferase | ATP + ribose-5-phosphate <=> AMP + H+ + PRPP | cytosol | 2.7.6.1 | 1256204_._3_._peg_._1989 or 1256204_._3_._peg_._2622 | -

Subsystem: Pentose phosphate pathway